Cardiolipin Biosynthesis CL(i-12:0/a-25:0/18:2(9Z,11Z)/a-25:0)[rac] (SMP0550528)

Organism: Bos taurus
Category: Metabolite Pathway / Metabolic
Propagated by homology from SMP0371657

Summary
Cardiolipin (CL) is an important component of the inner mitochondrial membrane where it constitutes about 20% of the total lipid composition. It is essential for the optimal function of numerous enzymes that are involved in mitochondrial energy metabolism (Wikipedia). Cardiolipin biosynthesis occurs mainly in the mitochondria, but there also exists an alternative synthesis route for CDP-diacylglycerol that takes place in the endoplasmic reticulum. This second route may supplement this pathway. All membrane-localized enzymes are coloured dark green in the image. First, dihydroxyacetone phosphate (or glycerone phosphate) from glycolysis is used by the cytosolic enzyme glycerol-3-phosphate dehydrogenase [NAD(+)] to synthesize sn-glycerol 3-phosphate. Second, the mitochondrial outer membrane enzyme glycerol-3-phosphate acyltransferase esterifies an acyl-group to the sn-1 position of sn-glycerol 3-phosphate to form 1-acyl-sn-glycerol 3-phosphate (lysophosphatidic acid or LPA). Third, the enzyme 1-acyl-sn-glycerol-3-phosphate acyltransferase converts LPA into phosphatidic acid (PA or 1,2-diacyl-sn-glycerol 3-phosphate) by esterifying an acyl-group to the sn-2 position of the glycerol backbone. PA is then transferred to the inner mitochondrial membrane to continue cardiolipin synthesis. Fourth, magnesium-dependent phosphatidate cytidylyltransferase catalyzes the conversion of PA into CDP-diacylglycerol. Fifth, CDP-diacylglycerol--glycerol-3-phosphate 3-phosphatidyltransferase synthesizes phosphatidylglycerophosphate (PGP). Sixth, phosphatidylglycerophosphatase and protein-tyrosine phosphatase dephosphorylates PGP to form phosphatidylglycerol (PG). Last, cardiolipin synthase catalyzes the synthesis of cardiolipin by transferring a phosphatidyl group from a second CDP-diacylglycerol to PG. It requires a divalent metal cation cofactor.

Reactions among these elements
1. Dihydroxyacetone phosphate + NADH => Glycerol 3-phosphate + NAD; enzyme: Glycerol-3-phosphate dehydrogenase [NAD(+)], cytoplasmic (GPD1)
2. Isododecanoyl-CoA + Glycerol 3-phosphate => Coenzyme A + LysoPA(i-12:0/0:0); enzyme: Glycerol-3-phosphate acyltransferase
3. LysoPA(i-12:0/0:0) + Anteisopentacosanoyl-CoA => PA(i-12:0/a-25:0) + Coenzyme A; enzyme: 1-Acyl-sn-glycerol-3-phosphate acyltransferase epsilon
4. Cytidine triphosphate + PA(i-12:0/a-25:0) => Pyrophosphate + CDP-DG(i-12:0/a-25:0); enzyme: Phosphatidate cytidylyltransferase 2
5. CDP-DG(i-12:0/a-25:0) + Glycerol 3-phosphate => PGP(i-12:0/a-25:0) + Cytidine monophosphate; enzyme: CDP-diacylglycerol--glycerol-3-phosphate 3-phosphatidyltransferase, mitochondrial

Proteins
Glycerol-3-phosphate dehydrogenase [NAD(+)], cytoplasmic (GPD1, Q5EA88); Glycerol-3-phosphate dehydrogenase [NAD(+)], cytoplasmic (GPD1, Q2HJE6); Phosphatidate cytidylyltransferase 2 (CDS2, A0JNC1); CDP-diacylglycerol--glycerol-3-phosphate 3-phosphatidyltransferase, mitochondrial (PGS1, Q2KJ28); Glycerol-3-phosphate acyltransferase; 1-Acyl-sn-glycerol-3-phosphate acyltransferase epsilon; Phosphatidylglycerophosphatase and protein-tyrosine phosphatase 1; Cardiolipin synthase

Genes in the diagram
GPAM, AGPAT4, PTPMT1, CRLS1

Metabolites
Anteisopentacosanoyl-CoA; CDP-DG(18:2(9Z,11Z)/a-25:0); CDP-DG(i-12:0/a-25:0); Coenzyme A; Cytidine monophosphate; Cytidine triphosphate; Dihydroxyacetone phosphate; Glycerol 3-phosphate; Hydrogen Ion; Isododecanoyl-CoA; LysoPA(i-12:0/0:0); NAD; NADH; PA(i-12:0/a-25:0); PG(16:0/16:0); PGP(i-12:0/a-25:0); Phosphate; Pyrophosphate; Water

References
PMID 16305752, PMID 16276094, PMID 19393038